One subsystem of AGORA2 Bacillus cereus BAG4X2 1, a genome-scale metabolic model of Bacillus cereus BAG4X2 1, version 2.01: 21 reactions and 21 genes.

1. Carbamoyl-Phosphate Synthase (Glutamine-Hydrolysing), EC 6.3.5.5
   2 ATP + L-glutamine + H2O + Bicarbonate => 2 ADP + Carbamoyl phosphate + L-glutamate + 2 H+ + phosphate  (cytosol)
   Genes: 1053187.3.1727_4.peg or 1053187.3.1728_1.peg

2. aspartate carbamoyltransferase, EC 2.1.3.2
   L-aspartate + Carbamoyl phosphate => N-Carbamoyl-L-aspartate + H+ + phosphate  (cytosol)
   Genes: 1053187.3.1725_5.peg

3. Dihydroorotase, EC 3.5.2.3
   (S)-dihydroorotate + H2O <=> N-Carbamoyl-L-aspartate + H+  (cytosol)
   Genes: 1053187.3.1726_6.peg

4. CTP Synthase (Glutamine), EC 6.3.4.2
   ATP + L-glutamine + H2O + UTP => ADP + CTP + L-glutamate + 2 H+ + phosphate  (cytosol)
   Genes: 1053187.3.295_19.peg

5. Orotidine-5-phosphate pyrophosphate phosphoribosyltransferase, EC 2.4.2.10
   Orotate + 5-Phospho-alpha-D-ribose 1-diphosphate => Orotidine 5-phosphate + Diphosphate  (cytosol)
   Genes: 1053187.3.1732_13.peg

6. Orotidine-5-Phosphate Decarboxylase, EC 4.1.1.23
   H+ + Orotidine 5-phosphate => CO2 + UMP  (cytosol)
   Genes: 1053187.3.1731_14.peg

7. Uridine Kinase (ATP:Uridine), EC 2.7.1.213, 2.7.1.48
   ATP + Uridine => ADP + H+ + UMP  (cytosol)
   Genes: IEA_RS06100 or (WP_000537080.1 or WP_001080559.1 or IEA_RS12600 or IEA_RS12840 or WP_000107735.1)

8. cytidine kinase (dCTP:Cytidine), EC 2.7.1.48
   Cytidine + dCTP => CMP + dCDP + H+  (cytosol)
   Genes: IEA_RS06100

9. cytidine kinase (dUTP:Cytidine), EC 2.7.1.48
   Cytidine + dUTP => CMP + dUDP + H+  (cytosol)
   Genes: IEA_RS06100

10. cytidine kinase (dATP:Cytidine), EC 2.7.1.48
   Cytidine + dATP => CMP + dADP + H+  (cytosol)
   Genes: IEA_RS06100

11. cytidine kinase (dGTP:Cytidine), EC 2.7.1.48
   Cytidine + dGTP => CMP + dGDP + H+  (cytosol)
   Genes: IEA_RS06100

12. cytidine kinase (dTTP:Cytidine), EC 2.7.1.48
   Cytidine + dTTP => CMP + dTDP + H+  (cytosol)
   Genes: IEA_RS06100

13. uridine kinase (GTP:Uridine), EC 2.7.1.48
   GTP + Uridine => GDP + H+ + UMP  (cytosol)
   Genes: IEA_RS06100 or (WP_000107735.1 or IEA_RS12840 or WP_000537080.1 or WP_001080559.1 or IEA_RS12600)

14. uridine kinase (ITP:Uridine), EC 2.7.1.48
   ITP(3-) + Uridine => H+ + IDP(3-) + UMP  (cytosol)
   Genes: IEA_RS06100 or (IEA_RS12840 or WP_000107735.1 or IEA_RS12600 or WP_001080559.1 or WP_000537080.1)

15. uridine kinase (UTP:Uridine), EC 2.7.1.48
   Uridine + UTP => H+ + UDP + UMP  (cytosol)
   Genes: IEA_RS06100

16. uridine kinase (dCTP:Uridine), EC 2.7.1.48
   dCTP + Uridine => dCDP + H+ + UMP  (cytosol)
   Genes: IEA_RS06100

17. uridine kinase (dUTP:Uridine), EC 2.7.1.48
   dUTP + Uridine => dUDP + H+ + UMP  (cytosol)
   Genes: IEA_RS06100

18. uridine kinase (dATP:Uridine), EC 2.7.1.48
   dATP + Uridine => dADP + H+ + UMP  (cytosol)
   Genes: IEA_RS06100

19. uridine kinase (dGTP:Uridine), EC 2.7.1.48
   dGTP + Uridine => dGDP + H+ + UMP  (cytosol)
   Genes: IEA_RS06100

20. uridine kinase (dTTP:Uridine), EC 2.7.1.48
   dTTP + Uridine => dTDP + H+ + UMP  (cytosol)
   Genes: IEA_RS06100

21. yUMP synthetase, EC 4.2.1.70
   alpha-D-Ribose 5-phosphate + uracil <=> H2O + Pseudouridine 5-phosphate  (cytosol)
   Genes: (IEA_RS09030 and (IEA_RS05310 or IEA_RS00050 or IEA_RS24865)) or ((IEA_RS19920 or WP_000440550.1) and unknown gene and IEA_RS04525 and unknown gene and IEA_RS08615 and unknown gene)

Genes: 1053187.3.1725_5.peg, 1053187.3.1727_4.peg, 1053187.3.1728_1.peg, 1053187.3.295_19.peg, 1053187.3.1726_6.peg, 1053187.3.1731_14.peg, 1053187.3.1732_13.peg, IEA_RS06100, WP_000537080.1, WP_001080559.1, IEA_RS12600, IEA_RS12840, WP_000107735.1, IEA_RS09030, IEA_RS05310, IEA_RS00050, IEA_RS24865, IEA_RS19920, WP_000440550.1, IEA_RS04525, IEA_RS08615

Subsystem: Pyrimidine synthesis